Phosphatidylserine decarboxylase (Phosphatidylserine decarboxylase proenzyme, mitochondrial, psd-1, UniProt Q10949)

Organism: Caenorhabditis elegans
Cofactors: Pyruvic acid
EC: 4.1.1.65

Function
Catalyzes the formation of phosphatidylethanolamine (PtdEtn) from phosphatidylserine (PtdSer). Plays a central role in phospholipid metabolism and in the interorganelle trafficking of phosphatidylserine.

Reactions catalysed
an L-1-Phosphatidylserine => Carbon dioxide + an L-1-Phosphatidylethanolamine
PS(16:0/16:0) => PE(16:0/16:0) + Carbon dioxide
PS(14:0/14:0) => PE(14:0/14:0) + Carbon dioxide
PS(14:0/i-15:0) => PE(14:0/i-15:0) + Carbon dioxide
PS(14:0/16:0) => PE(14:0/16:0) + Carbon dioxide
PS(14:0/16:1(9Z)) => PE(14:0/16:1(9Z)) + Carbon dioxide
PS(14:0/i-17:0) => PE(14:0/i-17:0) + Carbon dioxide
PS(14:0/18:0) => PE(14:0/18:0) + Carbon dioxide
PS(14:0/18:1(9Z)) => PE(14:0/18:1(9Z)) + Carbon dioxide
PS(14:0/18:1(11Z)) => PE(14:0/18:1(11Z)) + Carbon dioxide
PS(14:0/18:2(9Z,12Z)) => PE(14:0/18:2(9Z,12Z)) + Carbon dioxide
PS(14:0/18:3(6Z,9Z,12Z)) => PE(14:0/18:3(6Z,9Z,12Z)) + Carbon dioxide
PS(14:0/18:3(9Z,12Z,15Z)) => PE(14:0/18:3(9Z,12Z,15Z)) + Carbon dioxide
PS(14:0/20:0) => PE(14:0/20:0) + Carbon dioxide
PS(14:0/20:3(5Z,8Z,11Z)) => PE(14:0/20:3(5Z,8Z,11Z)) + Carbon dioxide
PS(14:0/20:3(8Z,11Z,14Z)) => PE(14:0/20:3(8Z,11Z,14Z)) + Carbon dioxide
PS(14:0/20:4(5Z,8Z,11Z,14Z)) => PE(14:0/20:4(5Z,8Z,11Z,14Z)) + Carbon dioxide
PS(14:0/20:4(8Z,11Z,14Z,17Z)) => PE(14:0/20:4(8Z,11Z,14Z,17Z)) + Carbon dioxide
PS(14:0/20:5(5Z,8Z,11Z,14Z,17Z)) => PE(14:0/20:5(5Z,8Z,11Z,14Z,17Z)) + Carbon dioxide
PS(i-15:0/i-15:0) => PE(i-15:0/i-15:0) + Carbon dioxide
PS(i-15:0/16:0) => PE(i-15:0/16:0) + Carbon dioxide
PS(i-15:0/16:1(9Z)) => PE(i-15:0/16:1(9Z)) + Carbon dioxide
PS(i-15:0/i-17:0) => PE(i-15:0/i-17:0) + Carbon dioxide
PS(i-15:0/18:0) => PE(i-15:0/18:0) + Carbon dioxide
PS(i-15:0/18:1(9Z)) => PE(i-15:0/18:1(9Z)) + Carbon dioxide
PS(i-15:0/18:1(11Z)) => PE(i-15:0/18:1(11Z)) + Carbon dioxide
PS(i-15:0/18:2(9Z,12Z)) => PE(i-15:0/18:2(9Z,12Z)) + Carbon dioxide
PS(i-15:0/18:3(6Z,9Z,12Z)) => PE(i-15:0/18:3(6Z,9Z,12Z)) + Carbon dioxide
PS(i-15:0/18:3(9Z,12Z,15Z)) => PE(i-15:0/18:3(9Z,12Z,15Z)) + Carbon dioxide
PS(i-15:0/20:0) => PE(i-15:0/20:0) + Carbon dioxide
PS(i-15:0/20:3(5Z,8Z,11Z)) => PE(i-15:0/20:3(5Z,8Z,11Z)) + Carbon dioxide
PS(i-15:0/20:3(8Z,11Z,14Z)) => PE(i-15:0/20:3(8Z,11Z,14Z)) + Carbon dioxide
PS(i-15:0/20:4(5Z,8Z,11Z,14Z)) => PE(i-15:0/20:4(5Z,8Z,11Z,14Z)) + Carbon dioxide
PS(i-15:0/20:4(8Z,11Z,14Z,17Z)) => PE(i-15:0/20:4(8Z,11Z,14Z,17Z)) + Carbon dioxide
PS(i-15:0/20:5(5Z,8Z,11Z,14Z,17Z)) => PE(i-15:0/20:5(5Z,8Z,11Z,14Z,17Z)) + Carbon dioxide
PS(16:0/16:1(9Z)) => PE(16:0/16:1(9Z)) + Carbon dioxide
PS(16:0/i-17:0) => PE(16:0/i-17:0) + Carbon dioxide
PS(16:0/18:0) => PE(16:0/18:0) + Carbon dioxide
PS(16:0/18:1(9Z)) => PE(16:0/18:1(9Z)) + Carbon dioxide
PS(16:0/18:1(11Z)) => PE(16:0/18:1(11Z)) + Carbon dioxide
PS(16:0/18:2(9Z,12Z)) => PE(16:0/18:2(9Z,12Z)) + Carbon dioxide
PS(16:0/18:3(6Z,9Z,12Z)) => PE(16:0/18:3(6Z,9Z,12Z)) + Carbon dioxide
PS(16:0/18:3(9Z,12Z,15Z)) => PE(16:0/18:3(9Z,12Z,15Z)) + Carbon dioxide
PS(16:0/20:0) => PE(16:0/20:0) + Carbon dioxide
PS(16:0/20:3(5Z,8Z,11Z)) => PE(16:0/20:3(5Z,8Z,11Z)) + Carbon dioxide
PS(16:0/20:3(8Z,11Z,14Z)) => PE(16:0/20:3(8Z,11Z,14Z)) + Carbon dioxide
PS(16:0/20:4(5Z,8Z,11Z,14Z)) => PE(16:0/20:4(5Z,8Z,11Z,14Z)) + Carbon dioxide
PS(16:0/20:4(8Z,11Z,14Z,17Z)) => PE(16:0/20:4(8Z,11Z,14Z,17Z)) + Carbon dioxide
PS(16:0/20:5(5Z,8Z,11Z,14Z,17Z)) => PE(16:0/20:5(5Z,8Z,11Z,14Z,17Z)) + Carbon dioxide
PS(16:1(9Z)/16:1(9Z)) => PE(16:1(9Z)/16:1(9Z)) + Carbon dioxide
PS(16:1(9Z)/i-17:0) => PE(16:1(9Z)/i-17:0) + Carbon dioxide
PS(16:1(9Z)/18:0) => PE(16:1(9Z)/18:0) + Carbon dioxide
PS(16:1(9Z)/18:1(9Z)) => PE(16:1(9Z)/18:1(9Z)) + Carbon dioxide
PS(16:1(9Z)/18:1(11Z)) => PE(16:1(9Z)/18:1(11Z)) + Carbon dioxide
PS(16:1(9Z)/18:2(9Z,12Z)) => PE(16:1(9Z)/18:2(9Z,12Z)) + Carbon dioxide
PS(16:1(9Z)/18:3(6Z,9Z,12Z)) => PE(16:1(9Z)/18:3(6Z,9Z,12Z)) + Carbon dioxide
PS(16:1(9Z)/18:3(9Z,12Z,15Z)) => PE(16:1(9Z)/18:3(9Z,12Z,15Z)) + Carbon dioxide
PS(16:1(9Z)/20:0) => PE(16:1(9Z)/20:0) + Carbon dioxide
PS(16:1(9Z)/20:3(5Z,8Z,11Z)) => PE(16:1(9Z)/20:3(5Z,8Z,11Z)) + Carbon dioxide
PS(16:1(9Z)/20:3(8Z,11Z,14Z)) => PE(16:1(9Z)/20:3(8Z,11Z,14Z)) + Carbon dioxide
PS(16:1(9Z)/20:4(5Z,8Z,11Z,14Z)) => PE(16:1(9Z)/20:4(5Z,8Z,11Z,14Z)) + Carbon dioxide
PS(16:1(9Z)/20:4(8Z,11Z,14Z,17Z)) => PE(16:1(9Z)/20:4(8Z,11Z,14Z,17Z)) + Carbon dioxide
PS(16:1(9Z)/20:5(5Z,8Z,11Z,14Z,17Z)) => PE(16:1(9Z)/20:5(5Z,8Z,11Z,14Z,17Z)) + Carbon dioxide
PS(i-17:0/i-17:0) => PE(i-17:0/i-17:0) + Carbon dioxide
PS(i-17:0/18:0) => PE(i-17:0/18:0) + Carbon dioxide
PS(i-17:0/18:1(9Z)) => PE(i-17:0/18:1(9Z)) + Carbon dioxide
PS(i-17:0/18:1(11Z)) => PE(i-17:0/18:1(11Z)) + Carbon dioxide
PS(i-17:0/18:2(9Z,12Z)) => PE(i-17:0/18:2(9Z,12Z)) + Carbon dioxide
PS(i-17:0/18:3(6Z,9Z,12Z)) => PE(i-17:0/18:3(6Z,9Z,12Z)) + Carbon dioxide
PS(i-17:0/18:3(9Z,12Z,15Z)) => PE(i-17:0/18:3(9Z,12Z,15Z)) + Carbon dioxide
PS(i-17:0/20:0) => PE(i-17:0/20:0) + Carbon dioxide
PS(i-17:0/20:3(5Z,8Z,11Z)) => PE(i-17:0/20:3(5Z,8Z,11Z)) + Carbon dioxide
PS(i-17:0/20:3(8Z,11Z,14Z)) => PE(i-17:0/20:3(8Z,11Z,14Z)) + Carbon dioxide
PS(i-17:0/20:4(5Z,8Z,11Z,14Z)) => PE(i-17:0/20:4(5Z,8Z,11Z,14Z)) + Carbon dioxide
PS(i-17:0/20:4(8Z,11Z,14Z,17Z)) => PE(i-17:0/20:4(8Z,11Z,14Z,17Z)) + Carbon dioxide
PS(i-17:0/20:5(5Z,8Z,11Z,14Z,17Z)) => PE(i-17:0/20:5(5Z,8Z,11Z,14Z,17Z)) + Carbon dioxide
PS(18:0/18:0) => PE(18:0/18:0) + Carbon dioxide
PS(18:0/18:1(9Z)) => PE(18:0/18:1(9Z)) + Carbon dioxide
PS(18:0/18:1(11Z)) => PE(18:0/18:1(11Z)) + Carbon dioxide
PS(18:0/18:2(9Z,12Z)) => PE(18:0/18:2(9Z,12Z)) + Carbon dioxide
PS(18:0/18:3(6Z,9Z,12Z)) => PE(18:0/18:3(6Z,9Z,12Z)) + Carbon dioxide
PS(18:0/18:3(9Z,12Z,15Z)) => PE(18:0/18:3(9Z,12Z,15Z)) + Carbon dioxide
PS(18:0/20:0) => PE(18:0/20:0) + Carbon dioxide
PS(18:0/20:3(5Z,8Z,11Z)) => PE(18:0/20:3(5Z,8Z,11Z)) + Carbon dioxide
PS(18:0/20:3(8Z,11Z,14Z)) => PE(18:0/20:3(8Z,11Z,14Z)) + Carbon dioxide
PS(18:0/20:4(5Z,8Z,11Z,14Z)) => PE(18:0/20:4(5Z,8Z,11Z,14Z)) + Carbon dioxide
PS(18:0/20:4(8Z,11Z,14Z,17Z)) => PE(18:0/20:4(8Z,11Z,14Z,17Z)) + Carbon dioxide
PS(18:0/20:5(5Z,8Z,11Z,14Z,17Z)) => PE(18:0/20:5(5Z,8Z,11Z,14Z,17Z)) + Carbon dioxide
PS(18:1(9Z)/18:1(9Z)) => PE(18:1(9Z)/18:1(9Z)) + Carbon dioxide
PS(18:1(9Z)/18:1(11Z)) => PE(18:1(9Z)/18:1(11Z)) + Carbon dioxide
PS(18:1(9Z)/18:2(9Z,12Z)) => PE(18:1(9Z)/18:2(9Z,12Z)) + Carbon dioxide
PS(18:1(9Z)/18:3(6Z,9Z,12Z)) => PE(18:1(9Z)/18:3(6Z,9Z,12Z)) + Carbon dioxide
PS(18:1(9Z)/18:3(9Z,12Z,15Z)) => PE(18:1(9Z)/18:3(9Z,12Z,15Z)) + Carbon dioxide
PS(18:1(9Z)/20:0) => PE(18:1(9Z)/20:0) + Carbon dioxide
PS(18:1(9Z)/20:3(5Z,8Z,11Z)) => PE(18:1(9Z)/20:3(5Z,8Z,11Z)) + Carbon dioxide
PS(18:1(9Z)/20:3(8Z,11Z,14Z)) => PE(18:1(9Z)/20:3(8Z,11Z,14Z)) + Carbon dioxide
PS(18:1(9Z)/20:4(5Z,8Z,11Z,14Z)) => PE(18:1(9Z)/20:4(5Z,8Z,11Z,14Z)) + Carbon dioxide
PS(18:1(9Z)/20:4(8Z,11Z,14Z,17Z)) => PE(18:1(9Z)/20:4(8Z,11Z,14Z,17Z)) + Carbon dioxide
PS(18:1(9Z)/20:5(5Z,8Z,11Z,14Z,17Z)) => PE(18:1(9Z)/20:5(5Z,8Z,11Z,14Z,17Z)) + Carbon dioxide
PS(18:1(11Z)/18:1(11Z)) => PE(18:1(11Z)/18:1(11Z)) + Carbon dioxide
PS(18:1(11Z)/18:2(9Z,12Z)) => PE(18:1(11Z)/18:2(9Z,12Z)) + Carbon dioxide
PS(18:1(11Z)/18:3(6Z,9Z,12Z)) => PE(18:1(11Z)/18:3(6Z,9Z,12Z)) + Carbon dioxide
PS(18:1(11Z)/18:3(9Z,12Z,15Z)) => PE(18:1(11Z)/18:3(9Z,12Z,15Z)) + Carbon dioxide
PS(18:1(11Z)/20:0) => PE(18:1(11Z)/20:0) + Carbon dioxide
PS(18:1(11Z)/20:3(5Z,8Z,11Z)) => PE(18:1(11Z)/20:3(5Z,8Z,11Z)) + Carbon dioxide
PS(18:1(11Z)/20:3(8Z,11Z,14Z)) => PE(18:1(11Z)/20:3(8Z,11Z,14Z)) + Carbon dioxide
PS(18:1(11Z)/20:4(5Z,8Z,11Z,14Z)) => PE(18:1(11Z)/20:4(5Z,8Z,11Z,14Z)) + Carbon dioxide
PS(18:1(11Z)/20:4(8Z,11Z,14Z,17Z)) => PE(18:1(11Z)/20:4(8Z,11Z,14Z,17Z)) + Carbon dioxide
PS(18:1(11Z)/20:5(5Z,8Z,11Z,14Z,17Z)) => PE(18:1(11Z)/20:5(5Z,8Z,11Z,14Z,17Z)) + Carbon dioxide
PS(18:2(9Z,12Z)/18:2(9Z,12Z)) => PE(18:2(9Z,12Z)/18:2(9Z,12Z)) + Carbon dioxide
PS(18:2(9Z,12Z)/18:3(6Z,9Z,12Z)) => PE(18:2(9Z,12Z)/18:3(6Z,9Z,12Z)) + Carbon dioxide
PS(18:2(9Z,12Z)/18:3(9Z,12Z,15Z)) => PE(18:2(9Z,12Z)/18:3(9Z,12Z,15Z)) + Carbon dioxide
PS(18:2(9Z,12Z)/20:0) => PE(18:2(9Z,12Z)/20:0) + Carbon dioxide
PS(18:2(9Z,12Z)/20:3(5Z,8Z,11Z)) => PE(18:2(9Z,12Z)/20:3(5Z,8Z,11Z)) + Carbon dioxide
PS(18:2(9Z,12Z)/20:3(8Z,11Z,14Z)) => PE(18:2(9Z,12Z)/20:3(8Z,11Z,14Z)) + Carbon dioxide
PS(18:2(9Z,12Z)/20:4(5Z,8Z,11Z,14Z)) => PE(18:2(9Z,12Z)/20:4(5Z,8Z,11Z,14Z)) + Carbon dioxide
PS(18:2(9Z,12Z)/20:4(8Z,11Z,14Z,17Z)) => PE(18:2(9Z,12Z)/20:4(8Z,11Z,14Z,17Z)) + Carbon dioxide
PS(18:2(9Z,12Z)/20:5(5Z,8Z,11Z,14Z,17Z)) => PE(18:2(9Z,12Z)/20:5(5Z,8Z,11Z,14Z,17Z)) + Carbon dioxide
PS(18:3(6Z,9Z,12Z)/18:3(6Z,9Z,12Z)) => PE(18:3(6Z,9Z,12Z)/18:3(6Z,9Z,12Z)) + Carbon dioxide
PS(18:3(6Z,9Z,12Z)/18:3(9Z,12Z,15Z)) => PE(18:3(6Z,9Z,12Z)/18:3(9Z,12Z,15Z)) + Carbon dioxide
PS(18:3(6Z,9Z,12Z)/20:0) => PE(18:3(6Z,9Z,12Z)/20:0) + Carbon dioxide
PS(18:3(6Z,9Z,12Z)/20:3(5Z,8Z,11Z)) => PE(18:3(6Z,9Z,12Z)/20:3(5Z,8Z,11Z)) + Carbon dioxide
PS(18:3(6Z,9Z,12Z)/20:3(8Z,11Z,14Z)) => PE(18:3(6Z,9Z,12Z)/20:3(8Z,11Z,14Z)) + Carbon dioxide
PS(18:3(6Z,9Z,12Z)/20:4(5Z,8Z,11Z,14Z)) => PE(18:3(6Z,9Z,12Z)/20:4(5Z,8Z,11Z,14Z)) + Carbon dioxide
PS(18:3(6Z,9Z,12Z)/20:4(8Z,11Z,14Z,17Z)) => PE(18:3(6Z,9Z,12Z)/20:4(8Z,11Z,14Z,17Z)) + Carbon dioxide
PS(18:3(6Z,9Z,12Z)/20:5(5Z,8Z,11Z,14Z,17Z)) => PE(18:3(6Z,9Z,12Z)/20:5(5Z,8Z,11Z,14Z,17Z)) + Carbon dioxide
PS(18:3(9Z,12Z,15Z)/18:3(9Z,12Z,15Z)) => PE(18:3(9Z,12Z,15Z)/18:3(9Z,12Z,15Z)) + Carbon dioxide
PS(18:3(9Z,12Z,15Z)/20:0) => PE(18:3(9Z,12Z,15Z)/20:0) + Carbon dioxide
PS(18:3(9Z,12Z,15Z)/20:3(5Z,8Z,11Z)) => PE(18:3(9Z,12Z,15Z)/20:3(5Z,8Z,11Z)) + Carbon dioxide
PS(18:3(9Z,12Z,15Z)/20:3(8Z,11Z,14Z)) => PE(18:3(9Z,12Z,15Z)/20:3(8Z,11Z,14Z)) + Carbon dioxide
PS(18:3(9Z,12Z,15Z)/20:4(5Z,8Z,11Z,14Z)) => PE(18:3(9Z,12Z,15Z)/20:4(5Z,8Z,11Z,14Z)) + Carbon dioxide
PS(18:3(9Z,12Z,15Z)/20:4(8Z,11Z,14Z,17Z)) => PE(18:3(9Z,12Z,15Z)/20:4(8Z,11Z,14Z,17Z)) + Carbon dioxide
PS(18:3(9Z,12Z,15Z)/20:5(5Z,8Z,11Z,14Z,17Z)) => PE(18:3(9Z,12Z,15Z)/20:5(5Z,8Z,11Z,14Z,17Z)) + Carbon dioxide
PS(20:0/20:0) => PE(20:0/20:0) + Carbon dioxide
PS(20:0/20:3(5Z,8Z,11Z)) => PE(20:0/20:3(5Z,8Z,11Z)) + Carbon dioxide
PS(20:0/20:3(8Z,11Z,14Z)) => PE(20:0/20:3(8Z,11Z,14Z)) + Carbon dioxide
PS(20:0/20:4(5Z,8Z,11Z,14Z)) => PE(20:0/20:4(5Z,8Z,11Z,14Z)) + Carbon dioxide
PS(20:0/20:4(8Z,11Z,14Z,17Z)) => PE(20:0/20:4(8Z,11Z,14Z,17Z)) + Carbon dioxide
PS(20:0/20:5(5Z,8Z,11Z,14Z,17Z)) => PE(20:0/20:5(5Z,8Z,11Z,14Z,17Z)) + Carbon dioxide
PS(20:3(5Z,8Z,11Z)/20:3(5Z,8Z,11Z)) => PE(20:3(5Z,8Z,11Z)/20:3(5Z,8Z,11Z)) + Carbon dioxide
PS(20:3(5Z,8Z,11Z)/20:3(8Z,11Z,14Z)) => PE(20:3(5Z,8Z,11Z)/20:3(8Z,11Z,14Z)) + Carbon dioxide
PS(20:3(5Z,8Z,11Z)/20:4(5Z,8Z,11Z,14Z)) => PE(20:3(5Z,8Z,11Z)/20:4(5Z,8Z,11Z,14Z)) + Carbon dioxide
PS(20:3(5Z,8Z,11Z)/20:4(8Z,11Z,14Z,17Z)) => PE(20:3(5Z,8Z,11Z)/20:4(8Z,11Z,14Z,17Z)) + Carbon dioxide
PS(20:3(5Z,8Z,11Z)/20:5(5Z,8Z,11Z,14Z,17Z)) => PE(20:3(5Z,8Z,11Z)/20:5(5Z,8Z,11Z,14Z,17Z)) + Carbon dioxide
PS(20:3(8Z,11Z,14Z)/20:3(8Z,11Z,14Z)) => PE(20:3(8Z,11Z,14Z)/20:3(8Z,11Z,14Z)) + Carbon dioxide
PS(20:3(8Z,11Z,14Z)/20:4(5Z,8Z,11Z,14Z)) => PE(20:3(8Z,11Z,14Z)/20:4(5Z,8Z,11Z,14Z)) + Carbon dioxide
PS(20:3(8Z,11Z,14Z)/20:4(8Z,11Z,14Z,17Z)) => PE(20:3(8Z,11Z,14Z)/20:4(8Z,11Z,14Z,17Z)) + Carbon dioxide
PS(20:3(8Z,11Z,14Z)/20:5(5Z,8Z,11Z,14Z,17Z)) => PE(20:3(8Z,11Z,14Z)/20:5(5Z,8Z,11Z,14Z,17Z)) + Carbon dioxide
PS(20:4(5Z,8Z,11Z,14Z)/20:4(5Z,8Z,11Z,14Z)) => PE(20:4(5Z,8Z,11Z,14Z)/20:4(5Z,8Z,11Z,14Z)) + Carbon dioxide
PS(20:4(5Z,8Z,11Z,14Z)/20:4(8Z,11Z,14Z,17Z)) => PE(20:4(5Z,8Z,11Z,14Z)/20:4(8Z,11Z,14Z,17Z)) + Carbon dioxide
PS(20:4(5Z,8Z,11Z,14Z)/20:5(5Z,8Z,11Z,14Z,17Z)) => PE(20:4(5Z,8Z,11Z,14Z)/20:5(5Z,8Z,11Z,14Z,17Z)) + Carbon dioxide
PS(20:4(8Z,11Z,14Z,17Z)/20:4(8Z,11Z,14Z,17Z)) => PE(20:4(8Z,11Z,14Z,17Z)/20:4(8Z,11Z,14Z,17Z)) + Carbon dioxide
PS(20:4(8Z,11Z,14Z,17Z)/20:5(5Z,8Z,11Z,14Z,17Z)) => PE(20:4(8Z,11Z,14Z,17Z)/20:5(5Z,8Z,11Z,14Z,17Z)) + Carbon dioxide
PS(20:5(5Z,8Z,11Z,14Z,17Z)/20:5(5Z,8Z,11Z,14Z,17Z)) => PE(20:5(5Z,8Z,11Z,14Z,17Z)/20:5(5Z,8Z,11Z,14Z,17Z)) + Carbon dioxide